A KEGG organism pathway
Organism: Streptomyces sp. JL1001 (Prokaryotes > Bacteria > Actinomycetota > Streptomyces)
Projected from a reference pathway through KEGG orthologs, so not all of it need apply to this organism.
Only part of this genome's gene assignments is listed here.

## Reaction sequence 1 (genes listed for only part of it)
1. L-Glutamate => 4-Aminobutanoate. L-Glutamate <=> 4-Aminobutanoate + CO2 (R00261, EC 4.1.1.15). Catalysed by glutamate decarboxylase: R1Y80_16105.
2. 4-Aminobutanoate <=> Succinate semialdehyde. 4-Aminobutanoate + 2-Oxoglutarate <=> Succinate semialdehyde + L-Glutamate (R01648, EC 2.6.1.19). Catalysed by 4-aminobutyrate aminotransferase / (S)-3-amino-2-methylpropionate transaminase / 5-aminovalerate transaminase: gabT (R1Y80_27880).
3. Succinate semialdehyde => Succinate. Reaction R00713 or R00714.

## Further reactions
Pyruvate => (S)-2-Acetolactate. (S)-2-Acetolactate + CO2 <=> 2 Pyruvate (R00226, EC 2.2.1.6). Catalysed by acetolactate synthase I/III small subunit: ilvN (R1Y80_26995).
Crotonoyl-CoA => Butanoyl-CoA. Butanoyl-CoA + NADP+ <=> Crotonoyl-CoA + NADPH + H+ (R09738, EC 1.3.1.86). Catalysed by crotonyl-CoA reductase: ccrA (R1Y80_31555).

The pathway described above: Butanoate metabolism - Streptomyces sp. JL1001
KEGG pathway stpj00650
Class: Metabolism > Carbohydrate metabolism
